Citrate cycle (TCA cycle) in an organism or community that the file does not name
Subsystem of bin1.mdl (vicru93/Community-scale-metabolic-modelling-in-AD), a genome-scale metabolic model of an organism or community that the file does not name. It holds 3 reactions and 4 genes.
The model file names no subsystems; reactions are grouped by the subsystem or pathway that their identifiers have in BiGG, VMH, KEGG or MetaCyc, so a group may be only a fragment of its pathway.

- ATP + Pyruvate + H2CO3 <=> ADP + Phosphate + Oxaloacetate + H+ in the cytosol. Pyruvate:carbon-dioxide ligase (ADP-forming) (EC 6.4.1.1), encoded by Desemzia_incerta.CDS.1301 and Desemzia_incerta.CDS.1301_mRNA.
- L-Malate <=> H2O + Fumarate in the cytosol. (S)-malate hydro-lyase (fumarate-forming) (EC 4.2.1.2), encoded by Desemzia_incerta.CDS.512 and Desemzia_incerta.CDS.512_mRNA.
- ATP + CoA + Succinate => Succinyl-CoA + ADP + Phosphate in the cytosol. Succinate:CoA ligase (ADP-forming) (EC 6.2.1.5), no gene assigned.